Biosynthesis of nucleotide sugars - Bacillus sp. KICET-3
KEGG pathway bakc01250
Organism: Bacillus sp. KICET-3 (Prokaryotes > Bacteria > Bacilli > Bacillus)
Projected from a reference pathway through KEGG orthologs, so not all of it need apply to this organism.
Only part of this genome's gene assignments is listed here.
Class: Pathway map

UDP-GlcNAc biosynthesis, prokaryotes, Fru-6P => UDP-GlcNAc (module M00909, complete in this genome)
Step 1: D-Fructose 6-phosphate => D-Glucosamine 6-phosphate. L-Glutamine + D-Fructose 6-phosphate <=> L-Glutamate + D-Glucosamine 6-phosphate (R00768, EC 2.6.1.16). Catalysed by glutamine---fructose-6-phosphate transaminase (isomerizing): glmS (R5H20_01195).
Step 2: D-Glucosamine 6-phosphate => alpha-D-Glucosamine 1-phosphate. Reaction R02060.
Step 3: alpha-D-Glucosamine 1-phosphate => N-Acetyl-alpha-D-glucosamine 1-phosphate. Acetyl-CoA + alpha-D-Glucosamine 1-phosphate <=> CoA + N-Acetyl-alpha-D-glucosamine 1-phosphate (R05332, EC 2.3.1.157). Catalysed by bifunctional UDP-N-acetylglucosamine pyrophosphorylase / glucosamine-1-phosphate N-acetyltransferase: glmU (R5H20_00340).
Step 4: N-Acetyl-alpha-D-glucosamine 1-phosphate => UDP-N-acetyl-alpha-D-glucosamine. UTP + N-Acetyl-alpha-D-glucosamine 1-phosphate <=> Diphosphate + UDP-N-acetyl-alpha-D-glucosamine (R00416, EC 2.7.7.23). Catalysed by bifunctional UDP-N-acetylglucosamine pyrophosphorylase / glucosamine-1-phosphate N-acetyltransferase: glmU.

Further reactions
UDP-glucose <=> UDP-alpha-D-galactose (R00291, EC 5.1.3.2). Catalysed by UDP-glucose 4-epimerase: galE (R5H20_21850), galE (R5H20_23075).

Modules complete in this genome
UDP-GlcNAc biosynthesis, prokaryotes, Fru-6P => UDP-GlcNAc (M00909)
UDP-MurNAc biosynthesis, Fru-6P => UDP-MurNAc (M00995)
